Glycerophospholipid metabolism in an organism or community that the file does not name
Subsystem of bin6.mdl (vicru93/Community-scale-metabolic-modelling-in-AD), a genome-scale metabolic model of an organism or community that the file does not name. It holds 83 reactions and 16 genes.
The model file names no subsystems; reactions are grouped by the subsystem or pathway that their identifiers have in BiGG, VMH, KEGG or MetaCyc, so a group may be only a fragment of its pathway.

1. Lysophospholipase L1 (2-acylglycerophosphoethanolamine, n-C16:1) (periplasm), EC 3.1.1.5
   H2O + 1-Acyl-sn-glycero-3-phosphoethanolamine hexadec-9-enoyl ⇌ H+ + Glycerophosphoethanolamine + hexadecenoate  (cytosol)
   Genes: bin6.fa_assembly.RAST.CDS.1134
   MetaNetX MNXR142314

2. Lysophospholipase L2 (2-acylglycerophosphoethanolamine, n-C12:0), EC 3.1.1.5
   H2O + 2-Acyl-sn-glycero-3-phosphoethanolamine dodecanoyl ⇌ H+ + Glycerophosphoethanolamine + ddca  (cytosol)
   Genes: bin6.fa_assembly.RAST.CDS.1134
   MetaNetX MNXR142324

3. Lysophospholipase L1 (2-acylglycerophosphoethanolamine, n-C18:1) (periplasm), EC 3.1.1.5
   H2O + L-2-Lysophosphatidylethanolamine ⇌ H+ + Glycerophosphoethanolamine + octadecenoate  (cytosol)
   Genes: bin6.fa_assembly.RAST.CDS.1134
   MetaNetX MNXR142316

4. Lysophospholipase L2 (2-acylglycerophosphoethanolamine, n-C16:0), EC 3.1.1.5
   H2O + 2-Acyl-sn-glycero-3-phosphoethanolamine (n-C16:0) ⇌ H+ + Palmitate + Glycerophosphoethanolamine  (cytosol)
   Genes: bin6.fa_assembly.RAST.CDS.1134
   MetaNetX MNXR142327

5. Lysophospholipase L1 (2-acylglycerophosphotidate, n-C16:0) (periplasm), EC 3.1.1.5
   H2O + 1-hexadecanoyl-sn-glycerol 3-phosphate ⇌ 2 H+ + Glycerol-3-phosphate + Palmitate  (cytosol)
   Genes: bin6.fa_assembly.RAST.CDS.1134
   MetaNetX MNXR101144

6. Lysophospholipase L2 (2-acylglycerophosphotidate, n-C12:0), EC 3.1.1.5
   H2O + 2-dodecanoyl-sn-glycerol 3-phosphate ⇌ 2 H+ + Glycerol-3-phosphate + ddca  (cytosol)
   Genes: bin6.fa_assembly.RAST.CDS.1134
   MetaNetX MNXR135861

7. Lysophospholipase L1 (2-acylglycerophosphotidate, n-C12:0) (periplasm), EC 3.1.1.5
   H2O + 1-dodecanoyl-sn-glycerol 3-phosphate ⇌ H+ + Glycerol-3-phosphate + ddca  (cytosol)
   Genes: bin6.fa_assembly.RAST.CDS.1134
   MetaNetX MNXR135842

8. Lysophospholipase L2 (2-acylglycerophosphotidate, n-C18:1), EC 3.1.1.5
   H2O + 2-octadec-11-enoyl-sn-glycerol 3-phosphate ⇌ 2 H+ + Glycerol-3-phosphate + octadecenoate  (cytosol)
   Genes: bin6.fa_assembly.RAST.CDS.1134
   MetaNetX MNXR135865

9. Lysophospholipase L1 (2-acylglycerophosphotidate, n-C18:1) (periplasm), EC 3.1.1.5
   H2O + 1-octadec-11-enoyl-sn-glycerol 3-phosphate ⇌ 2 H+ + Glycerol-3-phosphate + octadecenoate  (cytosol)
   Genes: bin6.fa_assembly.RAST.CDS.1134
   MetaNetX MNXR135846

10. Lysophospholipase L2 (2-acylglycerophosphotidate, n-C18:0), EC 3.1.1.5
   H2O + 2-octadecanoyl-sn-glycerol 3-phosphate ⇌ 2 H+ + Glycerol-3-phosphate + ocdca  (cytosol)
   Genes: bin6.fa_assembly.RAST.CDS.1134
   MetaNetX MNXR101167

11. Lysophospholipase L1 (2-acylglycerophosphotidate, n-C18:0) (periplasm), EC 3.1.1.5
   H2O + 1-octadecanoyl-sn-glycerol 3-phosphate ⇌ H+ + Glycerol-3-phosphate + ocdca  (cytosol)
   Genes: bin6.fa_assembly.RAST.CDS.1134
   MetaNetX MNXR101146

12. Lysophospholipase L2 (2-acylglycerophosphotidate, n-C16:1), EC 3.1.1.5
   H2O + 2-hexadec-9-enoyl-sn-glycerol 3-phosphate ⇌ 2 H+ + Glycerol-3-phosphate + hexadecenoate  (cytosol)
   Genes: bin6.fa_assembly.RAST.CDS.1134
   MetaNetX MNXR135864

13. glycerol-3-phosphate acyltransferase (C12:0), EC 2.3.1.15
   Glycerol-3-phosphate + Dodecanoyl-ACP → ACP + 1-dodecanoyl-sn-glycerol 3-phosphate  (cytosol)
   Genes: bin6.fa_assembly.RAST.CDS.2005_mRNA and bin6.fa_assembly.RAST.CDS.2005
   MetaNetX MNXR135825

14. 1-tetradecanoyl-sn-glycerol 3-phosphate O-acyltransferase (n-C12:0), EC 2.3.1.51
   H+ + Dodecanoyl-ACP + 1-dodecanoyl-sn-glycerol 3-phosphate → ACP + 1,2-didodecanoyl-sn-glycerol 3-phosphate  (cytosol)
   Genes: bin6.fa_assembly.RAST.CDS.1259
   MetaNetX MNXR135724

15. CDP-diacylglycerol synthetase (n-C12:0), EC 2.7.7.41
   CTP + 1,2-didodecanoyl-sn-glycerol 3-phosphate → PPi + H+ + CDP-1,2-didodecanoylglycerol  (cytosol)
   Genes: bin6.fa_assembly.RAST.CDS.183 and bin6.fa_assembly.RAST.CDS.183_mRNA
   MetaNetX MNXR97154

16. Lysophospholipase L2 (2-acylglycerophosphotidate, n-C16:0), EC 3.1.1.5
   H2O + 2-hexadecanoyl-sn-glycerol 3-phosphate ⇌ 2 H+ + Glycerol-3-phosphate + Palmitate  (cytosol)
   Genes: bin6.fa_assembly.RAST.CDS.1134
   MetaNetX MNXR101165

17. sn-Glycerol-3-phosphate:(acceptor) 2-oxidoreductase, EC 1.1.5.3, 1.1.99.5
   FAD + H+ + Glycerol-3-phosphate ⇌ Glycerone-phosphate + FADH2  (cytosol)
   Genes: bin6.fa_assembly.RAST.CDS.193_mRNA and bin6.fa_assembly.RAST.CDS.193
   Rhea 31286, 28754; KEGG R00848; MetaNetX MNXR99875

18. sn-Glycerol-3-phosphate:NAD+ 2-oxidoreductase, EC 1.1.1.8, 1.1.1.94
   NADH + H+ + Glycerone-phosphate → NAD + Glycerol-3-phosphate  (cytosol)
   Rhea 11095; KEGG R00842; MetaNetX MNXR99876

19. Lysophospholipase L2 (2-acylglycerophosphotidate, n-C14:0), EC 3.1.1.5
   H2O + 2-tetradecanoyl-sn-glycerol 3-phosphate ⇌ 2 H+ + Glycerol-3-phosphate + Myristic acid  (cytosol)
   Genes: bin6.fa_assembly.RAST.CDS.1134
   MetaNetX MNXR135862

20. Glycerophosphodiester phosphodiesterase (Glycerophosphoserine), EC 3.1.4.46
   H2O + Glycerophosphoserine ⇌ L-Serine + H+ + Glycerol-3-phosphate  (cytosol)
   Genes: bin6.fa_assembly.RAST.CDS.493 and bin6.fa_assembly.RAST.CDS.493_mRNA
   Rhea 29876; MetaNetX MNXR100412

21. Phosphatidylserine syntase (n-C18:0), EC 2.7.8.8
   L-Serine + CDP-1,2-dioctadecanoylglycerol → CMP + 2 H+ + phosphatidylserine dioctadecanoyl  (cytosol)
   MetaNetX MNXR103271

22. Phosphatidylserine decarboxylase (n-C18:0), EC 4.1.1.65
   2 H+ + phosphatidylserine dioctadecanoyl → CO2 + phosphatidylethanolamine dioctadecanoyl  (cytosol)
   Genes: bin6.fa_assembly.RAST.CDS.1595 and bin6.fa_assembly.RAST.CDS.1595_mRNA
   MetaNetX MNXR103234

23. glycerol-3-phosphate acyltransferase (C14:1), EC 2.3.1.15
   2 H+ + Glycerol-3-phosphate + Tetradecenoyl-ACP → ACP + 1-tetradec-7-enoyl-sn-glycerol 3-phosphate  (cytosol)
   Genes: bin6.fa_assembly.RAST.CDS.2005_mRNA and bin6.fa_assembly.RAST.CDS.2005
   MetaNetX MNXR135826

24. Lysophospholipase L1 (2-acylglycerophosphotidate, n-C14:1) (periplasm), EC 3.1.1.5
   H2O + 1-tetradec-7-enoyl-sn-glycerol 3-phosphate → 2 H+ + Glycerol-3-phosphate + tetradecenoate  (cytosol)
   Genes: bin6.fa_assembly.RAST.CDS.1134
   MetaNetX MNXR135844

25. glycerol-3-phosphate acyltransferase (C16:0), EC 2.3.1.15
   2 H+ + Glycerol-3-phosphate + Palmitoyl-ACP → ACP + 1-hexadecanoyl-sn-glycerol 3-phosphate  (cytosol)
   Genes: bin6.fa_assembly.RAST.CDS.2005_mRNA and bin6.fa_assembly.RAST.CDS.2005
   MetaNetX MNXR135827

26. 1-hexadecanoyl-sn-glycerol 3-phosphate O-acyltransferase (n-C16:0), EC 2.3.1.51
   H+ + Palmitoyl-ACP + 1-hexadecanoyl-sn-glycerol 3-phosphate → ACP + 1,2-dihexadecanoyl-sn-glycerol 3-phosphate  (cytosol)
   Genes: bin6.fa_assembly.RAST.CDS.1259
   MetaNetX MNXR135726

27. CDP-diacylglycerol synthetase (n-C16:0), EC 2.7.7.41
   CTP + 1,2-dihexadecanoyl-sn-glycerol 3-phosphate → PPi + H+ + CDP-1,2-dihexadecanoylglycerol  (cytosol)
   Genes: bin6.fa_assembly.RAST.CDS.183 and bin6.fa_assembly.RAST.CDS.183_mRNA
   MetaNetX MNXR97157

28. Lysophospholipase L1 (2-acylglycerophosphotidate, n-C16:1) (periplasm), EC 3.1.1.5
   H2O + 1-hexadec-9-enoyl-sn-glycerol 3-phosphate ⇌ 2 H+ + Glycerol-3-phosphate + hexadecenoate  (cytosol)
   Genes: bin6.fa_assembly.RAST.CDS.1134
   MetaNetX MNXR135845

29. Lysophospholipase L1 (2-acylglycerophosphotidate, n-C14:0) (periplasm), EC 3.1.1.5
   H2O + 1-tetradecanoyl-sn-glycerol 3-phosphate ⇌ H+ + Glycerol-3-phosphate + Myristic acid  (cytosol)
   Genes: bin6.fa_assembly.RAST.CDS.1134
   MetaNetX MNXR135843

30. Phosphatidylglycerol synthase (n-C18:0), EC 2.7.8.5
   Glycerol-3-phosphate + CDP-1,2-dioctadecanoylglycerol → CMP + Phosphatidylglycerophosphate dioctadecanoyl  (cytosol)
   MetaNetX MNXR102595

31. phosphatidylglycerol phosphate phosphatase (n-C18:0), EC 3.1.3.27
   Phosphatidylglycerophosphate dioctadecanoyl + H2O → Phosphate + H+ + Phosphatidylglycerol dioctadecanoyl  (cytosol)
   MetaNetX MNXR102566

32. Lysophospholipase L2 (2-acylglycerophosphoethanolamine, n-C14:0), EC 3.1.1.5
   H2O + 2-Acyl-sn-glycero-3-phosphoethanolamine tetradecanoyl ⇌ H+ + Glycerophosphoethanolamine + Myristic acid  (cytosol)
   Genes: bin6.fa_assembly.RAST.CDS.1134
   MetaNetX MNXR142325

33. Lysophospholipase L2 (2-acylglycerophosphoethanolamine, n-C18:1), EC 3.1.1.5
   H2O + 2-Acyl-sn-glycero-3-phosphoethanolamine octadec-11-enoyl ⇌ H+ + Glycerophosphoethanolamine + octadecenoate  (cytosol)
   Genes: bin6.fa_assembly.RAST.CDS.1134
   MetaNetX MNXR142330

34. Lysophospholipase L2 (2-acylglycerophosphoethanolamine, n-C18:0), EC 3.1.1.5
   H2O + 2-Acyl-sn-glycero-3-phosphoethanolamine (n-C18:0) ⇌ H+ + Glycerophosphoethanolamine + ocdca  (cytosol)
   Genes: bin6.fa_assembly.RAST.CDS.1134
   MetaNetX MNXR142329

35. Lysophospholipase L1 (2-acylglycerophosphoethanolamine, n-C14:0) (periplasm), EC 3.1.1.5
   H2O + 1-Acyl-sn-glycero-3-phosphoethanolamine tetradecanoyl ⇌ H+ + Glycerophosphoethanolamine + Myristic acid  (cytosol)
   Genes: bin6.fa_assembly.RAST.CDS.1134
   MetaNetX MNXR142311

36. Lysophospholipase L1 (2-acylglycerophosphoethanolamine, n-C12:0) (periplasm), EC 3.1.1.5
   H2O + 1-Acyl-sn-glycero-3-phosphoethanolamine dodecanoyl ⇌ H+ + Glycerophosphoethanolamine + ddca  (cytosol)
   Genes: bin6.fa_assembly.RAST.CDS.1134
   MetaNetX MNXR142310

37. sn-Glycero-3-phosphoethanolamine glycerophosphohydrolase, EC 3.1.4.46, 3.1.4.2
   H2O + Glycerophosphoethanolamine → H+ + Glycerol-3-phosphate + Aminoethanol  (cytosol)
   Genes: bin6.fa_assembly.RAST.CDS.493 and bin6.fa_assembly.RAST.CDS.493_mRNA
   Rhea 29322; KEGG R01470; MetaNetX MNXR100411, MNXR141883

38. Lysophospholipase L1 (2-acylglycerophosphoethanolamine, n-C16:0) (periplasm), EC 3.1.1.5
   H2O + 1-Acyl-sn-glycero-3-phosphoethanolamine hexadecanoyl ⇌ H+ + Palmitate + Glycerophosphoethanolamine  (cytosol)
   Genes: bin6.fa_assembly.RAST.CDS.1134
   MetaNetX MNXR142313

39. Lysophospholipase L1 (2-acylglycerophosphoglycerol, n-C16:0) (periplasm), EC 3.1.1.5
   H2O + 1-Acyl-sn-glycero-3-phosphoglycerol hexadecanoyl ⇌ H+ + Palmitate + Glycerophosphoglycerol  (cytosol)
   Genes: bin6.fa_assembly.RAST.CDS.1134
   MetaNetX MNXR135857

40. Lysophospholipase L2 (2-acylglycerophosphoglycerol, n-C16:0), EC 3.1.1.5
   H2O + 2-Acyl-sn-glycero-3-phosphoglycerol hexadecanoyl ⇌ H+ + Palmitate + Glycerophosphoglycerol  (cytosol)
   Genes: bin6.fa_assembly.RAST.CDS.1134
   MetaNetX MNXR135888

41. Glycerophosphodiester phosphodiesterase (Glycerophosphoglycerol), EC 3.1.4.46
   H2O + Glycerophosphoglycerol → H+ + Glycerol-3-phosphate + Glycerol  (cytosol)
   Genes: bin6.fa_assembly.RAST.CDS.493 and bin6.fa_assembly.RAST.CDS.493_mRNA
   Rhea 29908; MetaNetX MNXR100413

42. Lysophospholipase L1 (2-acylglycerophosphoglycerol, n-C16:1) (periplasm), EC 3.1.1.5
   H2O + 1-Acyl-sn-glycero-3-phosphoglycerol hexadec-9-enoyl ⇌ H+ + Glycerophosphoglycerol + hexadecenoate  (cytosol)
   Genes: bin6.fa_assembly.RAST.CDS.1134
   MetaNetX MNXR135858

43. Lysophospholipase L2 (2-acylglycerophosphoglycerol, n-C12:0), EC 3.1.1.5
   H2O + 2-Acyl-sn-glycero-3-phosphoglycerol dodecanoyl ⇌ H+ + ddca + Glycerophosphoglycerol  (cytosol)
   Genes: bin6.fa_assembly.RAST.CDS.1134
   MetaNetX MNXR135885

44. Lysophospholipase L1 (2-acylglycerophosphoglycerol, n-C12:0) (periplasm), EC 3.1.1.5
   H2O + 1-Acyl-sn-glycero-3-phosphoglycerol dodecanoyl ⇌ H+ + ddca + Glycerophosphoglycerol  (cytosol)
   Genes: bin6.fa_assembly.RAST.CDS.1134
   MetaNetX MNXR135854

45. Lysophospholipase L1 (2-acylglycerophosphoglycerol, n-C18:0) (periplasm), EC 3.1.1.5
   H2O + 1-Acyl-sn-glycero-3-phosphoglycerol octadecanoyl ⇌ H+ + ocdca + Glycerophosphoglycerol  (cytosol)
   Genes: bin6.fa_assembly.RAST.CDS.1134
   MetaNetX MNXR135859

46. Lysophospholipase L2 (2-acylglycerophosphoglycerol, n-C18:0), EC 3.1.1.5
   H2O + 2-Acyl-sn-glycero-3-phosphoglycerol octadecanoyl ⇌ H+ + ocdca + Glycerophosphoglycerol  (cytosol)
   Genes: bin6.fa_assembly.RAST.CDS.1134
   MetaNetX MNXR135890

47. Lysophospholipase L1 (2-acylglycerophosphoglycerol, n-C14:1) (periplasm), EC 3.1.1.5
   H2O + 1-Acyl-sn-glycero-3-phosphoglycerol tetradec-7-enoyl ⇌ H+ + Glycerophosphoglycerol + tetradecenoate  (cytosol)
   Genes: bin6.fa_assembly.RAST.CDS.1134
   MetaNetX MNXR135856

48. Lysophospholipase L2 (2-acylglycerophosphoglycerol, n-C14:0), EC 3.1.1.5
   H2O + 2-Acyl-sn-glycero-3-phosphoglycerol tetradecanoyl ⇌ H+ + Glycerophosphoglycerol + Myristic acid  (cytosol)
   Genes: bin6.fa_assembly.RAST.CDS.1134
   MetaNetX MNXR135886

49. Lysophospholipase L2 (2-acylglycerophosphoglycerol, n-C18:1), EC 3.1.1.5
   H2O + 2-Acyl-sn-glycero-3-phosphoglycerol octadec-11-enoyl ⇌ H+ + Glycerophosphoglycerol + octadecenoate  (cytosol)
   Genes: bin6.fa_assembly.RAST.CDS.1134
   MetaNetX MNXR135891

50. Lysophospholipase L1 (2-acylglycerophosphoglycerol, n-C14:0) (periplasm), EC 3.1.1.5
   H2O + 1-Acyl-sn-glycero-3-phosphoglycerol tetradecanoyl ⇌ H+ + Glycerophosphoglycerol + Myristic acid  (cytosol)
   Genes: bin6.fa_assembly.RAST.CDS.1134
   MetaNetX MNXR135855

51. Lysophospholipase L1 (2-acylglycerophosphoglycerol, n-C18:1) (periplasm), EC 3.1.1.5
   H2O + 1-Acyl-sn-glycero-3-phosphoglycerol octadec-11-enoyl ⇌ H+ + Glycerophosphoglycerol + octadecenoate  (cytosol)
   Genes: bin6.fa_assembly.RAST.CDS.1134
   MetaNetX MNXR135860

52. Lysophospholipase L2 (2-acylglycerophosphoglycerol, n-C16:1), EC 3.1.1.5
   H2O + 2-Acyl-sn-glycero-3-phosphoglycerol hexadec-9-enoyl ⇌ H+ + Glycerophosphoglycerol + hexadecenoate  (cytosol)
   Genes: bin6.fa_assembly.RAST.CDS.1134
   MetaNetX MNXR135889

53. Lysophospholipase L2 (2-acylglycerophosphoethanolamine, n-C16:1), EC 3.1.1.5
   H2O + 2-Acyl-sn-glycero-3-phosphoethanolamine hexadec-9-enoyl ⇌ H+ + Glycerophosphoethanolamine + hexadecenoate  (cytosol)
   Genes: bin6.fa_assembly.RAST.CDS.1134
   MetaNetX MNXR142328

54. Lysophospholipase L1 (2-acylglycerophosphoethanolamine, n-C14:1) (periplasm), EC 3.1.1.5
   H2O + 1-Acyl-sn-glycero-3-phosphoethanolamine tetradec-7-enoyl ⇌ H+ + Glycerophosphoethanolamine + tetradecenoate  (cytosol)
   Genes: bin6.fa_assembly.RAST.CDS.1134
   MetaNetX MNXR142312

55. 1-tetradec-7-enoyl-sn-glycerol 3-phosphate O-acyltransferase (n-C14:1), EC 2.3.1.51
   H+ + Tetradecenoyl-ACP + 1-tetradec-7-enoyl-sn-glycerol 3-phosphate → ACP + 1,2-ditetradec-7-enoyl-sn-glycerol 3-phosphate  (cytosol)
   Genes: bin6.fa_assembly.RAST.CDS.1259
   MetaNetX MNXR135725

56. CDP-diacylglycerol synthetase (n-C14:1), EC 2.7.7.41
   CTP + 1,2-ditetradec-7-enoyl-sn-glycerol 3-phosphate → PPi + H+ + CDP-1,2-ditetradec-7-enoylglycerol  (cytosol)
   Genes: bin6.fa_assembly.RAST.CDS.183 and bin6.fa_assembly.RAST.CDS.183_mRNA
   MetaNetX MNXR97156

57. 1-tetradecanoyl-sn-glycerol 3-phosphate O-acyltransferase (n-C14:0), EC 2.3.1.51
   H+ + Myristoyl-ACP + 1-tetradecanoyl-sn-glycerol 3-phosphate → ACP + 1,2-ditetradecanoyl-sn-glycerol 3-phosphate  (cytosol)
   Genes: bin6.fa_assembly.RAST.CDS.1259 or (bin6.fa_assembly.RAST.CDS.627 and bin6.fa_assembly.RAST.CDS.627_mRNA)
   MetaNetX MNXR120588

58. CDP-diacylglycerol synthetase (n-C14:0), EC 2.7.7.41
   CTP + 1,2-ditetradecanoyl-sn-glycerol 3-phosphate → PPi + H+ + CDP-1,2-ditetradecanoylglycerol  (cytosol)
   Genes: bin6.fa_assembly.RAST.CDS.183 and bin6.fa_assembly.RAST.CDS.183_mRNA
   MetaNetX MNXR97155

59. diacylglycerol kinase (n-C14:1), EC 2.7.1.107
   ATP + 1,2-Diacyl-sn-glycerol ditetradec-7-enoyl → ADP + 1,2-ditetradec-7-enoyl-sn-glycerol 3-phosphate  (cytosol)
   Genes: bin6.fa_assembly.RAST.CDS.2196 and bin6.fa_assembly.RAST.CDS.2196_mRNA
   MetaNetX MNXR135767

60. Phosphatidylserine decarboxylase (n-C14:0), EC 4.1.1.65
   2 H+ + phosphatidylserine ditetradecanoyl → CO2 + phosphatidylethanolamine ditetradecanoyl  (cytosol)
   Genes: bin6.fa_assembly.RAST.CDS.1595 and bin6.fa_assembly.RAST.CDS.1595_mRNA
   MetaNetX MNXR135981

61. sn-Glycero-3-phosphocholine glycerophosphohydrolase, EC 3.1.4.46, 3.1.4.2
   H2O + Glycerophosphocholine → H+ + Glycerol-3-phosphate + Choline  (cytosol)
   Genes: bin6.fa_assembly.RAST.CDS.493 and bin6.fa_assembly.RAST.CDS.493_mRNA
   Rhea 16064, 16062; KEGG R01030; MetaNetX MNXR100410, MNXR141159

62. diacylglycerol kinase (n-C18:1), EC 2.7.1.107
   ATP + 1,2-Diacyl-sn-glycerol dioctadec-11-enoyl ⇌ ADP + 1,2-dioctadec-11-enoyl-sn-glycerol 3-phosphate  (cytosol)
   Genes: bin6.fa_assembly.RAST.CDS.2196 and bin6.fa_assembly.RAST.CDS.2196_mRNA
   MetaNetX MNXR135771

63. CDP-diacylglycerol synthetase (n-C18:1), EC 2.7.7.41
   CTP + 1,2-dioctadec-11-enoyl-sn-glycerol 3-phosphate → PPi + H+ + CDP-1,2-dioctadec-11-enoylglycerol  (cytosol)
   Genes: bin6.fa_assembly.RAST.CDS.183 and bin6.fa_assembly.RAST.CDS.183_mRNA
   MetaNetX MNXR97161

64. diacylglycerol kinase (n-C16:0), EC 2.7.1.107
   ATP + 1,2-Diacyl-sn-glycerol dihexadecanoyl → ADP + 1,2-dihexadecanoyl-sn-glycerol 3-phosphate  (cytosol)
   Genes: bin6.fa_assembly.RAST.CDS.2196 and bin6.fa_assembly.RAST.CDS.2196_mRNA
   MetaNetX MNXR135768

65. Phosphatidylserine decarboxylase (n-C12:0), EC 4.1.1.65
   2 H+ + phosphatidylserine didodecanoyl → CO2 + phosphatidylethanolamine didodecanoyl  (cytosol)
   Genes: bin6.fa_assembly.RAST.CDS.1595 and bin6.fa_assembly.RAST.CDS.1595_mRNA
   MetaNetX MNXR135980

66. Phosphatidylserine decarboxylase (n-C16:1), EC 4.1.1.65
   2 H+ + phosphatidylserine dihexadec-9-enoyl → CO2 + phosphatidylethanolamine dihexadec-9enoyl  (cytosol)
   Genes: bin6.fa_assembly.RAST.CDS.1595 and bin6.fa_assembly.RAST.CDS.1595_mRNA
   MetaNetX MNXR135983

67. Lysophospholipase L2 (2-acylglycerophosphoglycerol, n-C14:1), EC 3.1.1.5
   H2O + 2-Acyl-sn-glycero-3-phosphoglycerol tetradec-7-enoyl → H+ + Glycerophosphoglycerol + tetradecenoate  (cytosol)
   Genes: bin6.fa_assembly.RAST.CDS.1134
   MetaNetX MNXR135887

68. diacylglycerol kinase (n-C18:0), EC 2.7.1.107
   ATP + 1,2-Diacyl-sn-glycerol dioctadecanoyl → ADP + 1,2-dioctadecanoyl-sn-glycerol 3-phosphate  (cytosol)
   Genes: bin6.fa_assembly.RAST.CDS.2196 and bin6.fa_assembly.RAST.CDS.2196_mRNA
   MetaNetX MNXR135770

69. CDP-diacylglycerol synthetase (n-C18:0), EC 2.7.7.41
   CTP + 1,2-dioctadecanoyl-sn-glycerol 3-phosphate → PPi + H+ + CDP-1,2-dioctadecanoylglycerol  (cytosol)
   Genes: bin6.fa_assembly.RAST.CDS.183 and bin6.fa_assembly.RAST.CDS.183_mRNA
   MetaNetX MNXR97160

70. Phospholipase A2 (phosphatidate, n-C18:0) (periplasm), EC 3.1.1.4
   H2O + 1,2-dioctadecanoyl-sn-glycerol 3-phosphate → 2 H+ + ocdca + 1-octadecanoyl-sn-glycerol 3-phosphate  (cytosol)
   MetaNetX MNXR102994

71. 1-octadecanoyl-sn-glycerol 3-phosphate O-acyltransferase (n-C18:0), EC 2.3.1.51
   2 H+ + Octadecanoyl-ACP + 1-octadecanoyl-sn-glycerol 3-phosphate → ACP + 1,2-dioctadecanoyl-sn-glycerol 3-phosphate  (cytosol)
   Genes: bin6.fa_assembly.RAST.CDS.1259
   MetaNetX MNXR135728

72. 1-octadec-7-enoyl-sn-glycerol 3-phosphate O-acyltransferase (n-C18:1), EC 2.3.1.51
   H+ + Octadecenoyl-ACP + 1-octadec-11-enoyl-sn-glycerol 3-phosphate → ACP + 1,2-dioctadec-11-enoyl-sn-glycerol 3-phosphate  (cytosol)
   Genes: bin6.fa_assembly.RAST.CDS.1259 or (bin6.fa_assembly.RAST.CDS.627 and bin6.fa_assembly.RAST.CDS.627_mRNA)
   MetaNetX MNXR135729

73. Phosphatidylserine decarboxylase (n-C16:0), EC 4.1.1.65
   2 H+ + phosphatidylserine dihexadecanoyl → CO2 + phosphatidylethanolamine dihexadecanoyl  (cytosol)
   Genes: bin6.fa_assembly.RAST.CDS.1595 and bin6.fa_assembly.RAST.CDS.1595_mRNA
   MetaNetX MNXR103232

74. Lysophospholipase L2 (2-acylglycerophosphoethanolamine, n-C14:1), EC 3.1.1.5
   H2O + 2-Acyl-sn-glycero-3-phosphoethanolamine tetradec-7-enoyl → H+ + Glycerophosphoethanolamine + tetradecenoate  (cytosol)
   Genes: bin6.fa_assembly.RAST.CDS.1134
   MetaNetX MNXR142326

75. 1-hexadec-7-enoyl-sn-glycerol 3-phosphate O-acyltransferase (n-C16:1), EC 2.3.1.51
   H+ + Hexadecenoyl-ACP + 1-hexadec-9-enoyl-sn-glycerol 3-phosphate → ACP + 1,2-dihexadec-9-enoyl-sn-glycerol 3-phosphate  (cytosol)
   Genes: bin6.fa_assembly.RAST.CDS.1259
   MetaNetX MNXR135727

76. CDP-diacylglycerol synthetase (n-C16:1), EC 2.7.7.41
   CTP + 1,2-dihexadec-9-enoyl-sn-glycerol 3-phosphate → PPi + H+ + CDP-1,2-dihexadec-9-enoylglycerol  (cytosol)
   Genes: bin6.fa_assembly.RAST.CDS.183 and bin6.fa_assembly.RAST.CDS.183_mRNA
   MetaNetX MNXR97159

77. Lysophospholipase L1 (2-acylglycerophosphoethanolamine, n-C18:0) (periplasm), EC 3.1.1.5
   H2O + H+ + L-2-Lysophosphatidylethanolamine → Glycerophosphoethanolamine + ocdca  (cytosol)
   Genes: bin6.fa_assembly.RAST.CDS.1134
   MetaNetX MNXR142315

78. Phosphatidylserine decarboxylase (n-C14:1), EC 4.1.1.65
   2 H+ + phosphatidylserine ditetradec-7-enoyl → CO2 + phosphatidylethanolamine ditetradec-7-enoyl  (cytosol)
   Genes: bin6.fa_assembly.RAST.CDS.1595 and bin6.fa_assembly.RAST.CDS.1595_mRNA
   MetaNetX MNXR135982

79. Lysophospholipase L2 (2-acylglycerophosphotidate, n-C14:1), EC 3.1.1.5
   H2O + 2-tetradec-7-enoyl-sn-glycerol 3-phosphate → 2 H+ + Glycerol-3-phosphate + tetradecenoate  (cytosol)
   Genes: bin6.fa_assembly.RAST.CDS.1134
   MetaNetX MNXR135863

80. diacylglycerol kinase (n-C12:0), EC 2.7.1.107
   ATP + 1,2-Diacyl-sn-glycerol didodecanoyl → ADP + 1,2-didodecanoyl-sn-glycerol 3-phosphate  (cytosol)
   Genes: bin6.fa_assembly.RAST.CDS.2196 and bin6.fa_assembly.RAST.CDS.2196_mRNA
   MetaNetX MNXR135765

81. Phosphatidylserine decarboxylase (n-C18:1), EC 4.1.1.65
   2 H+ + phosphatidylserine dioctadec-11-enoyl → CO2 + phosphatidylethanolamine dioctadec-11-enoyl  (cytosol)
   Genes: bin6.fa_assembly.RAST.CDS.1595 and bin6.fa_assembly.RAST.CDS.1595_mRNA
   MetaNetX MNXR135984

82. diacylglycerol kinase (n-C14:0), EC 2.7.1.107
   ATP + 1,2-Diacyl-sn-glycerol ditetradecanoyl → ADP + 1,2-ditetradecanoyl-sn-glycerol 3-phosphate  (cytosol)
   Genes: bin6.fa_assembly.RAST.CDS.2196 and bin6.fa_assembly.RAST.CDS.2196_mRNA
   MetaNetX MNXR135766

83. diacylglycerol kinase (n-C16:1), EC 2.7.1.107
   ATP + 1,2-Diacyl-sn-glycerol dihexadec-9-enoyl → ADP + 1,2-dihexadec-9-enoyl-sn-glycerol 3-phosphate  (cytosol)
   Genes: bin6.fa_assembly.RAST.CDS.2196 and bin6.fa_assembly.RAST.CDS.2196_mRNA
   MetaNetX MNXR135769

Genes: bin6.fa_assembly.RAST.CDS.1134, bin6.fa_assembly.RAST.CDS.1259, bin6.fa_assembly.RAST.CDS.627, bin6.fa_assembly.RAST.CDS.627_mRNA, bin6.fa_assembly.RAST.CDS.2196, bin6.fa_assembly.RAST.CDS.2196_mRNA, bin6.fa_assembly.RAST.CDS.183, bin6.fa_assembly.RAST.CDS.183_mRNA, bin6.fa_assembly.RAST.CDS.493, bin6.fa_assembly.RAST.CDS.493_mRNA, bin6.fa_assembly.RAST.CDS.1595, bin6.fa_assembly.RAST.CDS.1595_mRNA, bin6.fa_assembly.RAST.CDS.2005_mRNA, bin6.fa_assembly.RAST.CDS.2005, bin6.fa_assembly.RAST.CDS.193_mRNA, bin6.fa_assembly.RAST.CDS.193